Sulfur metabolism in an organism or community that the file does not name
Subsystem of bin_38 (msysbio/microbetag), a genome-scale metabolic model of an organism or community that the file does not name. It holds 3 reactions and 6 genes.
The model file names no subsystems; reactions are grouped by the subsystem or pathway that their identifiers have in BiGG, VMH, KEGG or MetaCyc, so a group may be only a fragment of its pathway.

- HCN + H2S2O3 <-> Thiocyanate + H+ + Sulfite in the cytosol. thiosulfate:cyanide sulfurtranserase (EC 2.8.1.1), encoded by bin_38.peg.2544.
- 3 H2O + 3 NADP + H2S <-> 3 NADPH + 3 H+ + Sulfite in the cytosol. hydrogen-sulfide:NADP+ oxidoreductase (EC 1.8.1.2, 1.8.2.2), encoded by bin_38.peg.651 and bin_38.peg.650.
- 3-phosphoadenylylsulfate + trdrd -> Adenosine 3-5-bisphosphate + H+ + Sulfite + trdox in the cytosol. adenosine 3',5'-bisphosphate,sulfite:oxidized-thioredoxin oxidoreductase (3'-phosphoadenosine-5'-phosphosulfate -forming) (EC 1.8.4.8), encoded by bin_38.peg.3051 or bin_38.peg.1920 or bin_38.peg.649.

Genes: bin_38.peg.2544, bin_38.peg.3051, bin_38.peg.1920, bin_38.peg.649, bin_38.peg.651, bin_38.peg.650